One subsystem of Unknown_SEED_model (yw595/SEED), a genome-scale metabolic model of Escherichia coli B41: 4 reactions and 5 genes.
The model file names no subsystems; reactions are grouped by the subsystem or pathway that their identifiers have in BiGG, VMH, KEGG or MetaCyc, so a group may be only a fragment of its pathway.

1. dTTP:alpha-D-glucose-1-phosphate thymidylyltransferase, EC 2.7.7.33
   Glucose-1-phosphate + TTP <=> PPi + dTDPglucose  (cytosol)
   Genes: (peg.1239) or (peg.4939)

2. dTDPglucose 4,6-hydro-lyase, EC 4.2.1.46
   dTDPglucose <=> H2O + dTDP-4-oxo-6-deoxy-D-glucose  (cytosol)
   Genes: peg.4938

3. 1D-myo-Inositol 3-phosphate phosphahydrolase, EC 3.1.3.25
   H2O + Inositol 3-phosphate <=> Phosphate + H+ + L-Inositol  (cytosol)
   Genes: peg.3548

4. ATP:D-glucose 6-phosphotransferase, EC 2.7.1.2
   ATP + D-Glucose <=> ADP + D-glucose-6-phosphate  (cytosol)
   Genes: peg.3358

Genes: peg.1239, peg.4939, peg.3548, peg.4938, peg.3358

Subsystem: Streptomycin biosynthesis